1055532.3 (emmamglass/PATHGENN): Nitrogen metabolism
Organism: Helicobacter pylori Aklavik86
4 reactions and 7 genes.
The model file names no subsystems; reactions are grouped by the subsystem or pathway that their identifiers have in BiGG, VMH, KEGG or MetaCyc, so a group may be only a fragment of its pathway.
The model names genes by KEGG entries, such as hpyk:HPAKL86_01245. These are probably homologs, not this organism's own genes.

reaction | equation | compartment | EC | gene rule | PMID
rxn01016_c: ATP:carbamate phosphotransferase | Carbamate + ATP ⇌ ADP + Carbamoylphosphate | cytosol | 2.7.2.2 | hpyk:HPAKL86_01245 or hpyk:HPAKL86_04620 or haxi:HAALTHF_04080n | -
rxn14250_c: ethylnitronate:oxygen 2-oxidoreductase (nitrite-forming) | Ethylnitronate + FMNH2 + O2 + H+ ⇌ H2O + FMN + Acetaldehyde + Nitrite | cytosol | 1.13.12.16 | cdb:CDBH8_1365 or hpyk:HPAKL86_05095 | -
rxn14028_c: ammonium-hydroxide:NADP+ oxidoreductase | Nitrite + 3 NADH + 4 H+ → NH4OH + H2O + 3 NAD | cytosol | 1.7.1.4 | pca:Pcar_2879 | -
rxn06874_c: reduced ferredoxin:dinitrogen oxidoreductase (ATP-hydrolysing) | N2 + 16 H2O + 16 ATP + 8 Reducedferredoxin ⇌ 16 ADP + 16 Phosphate + 2 NH3 + 6 H+ + 8 Oxidizedferredoxin + H2 | cytosol | 1.18.6.1 | mvu:Metvu_0884 | -

Genes: hpyk:HPAKL86_01245, hpyk:HPAKL86_04620, haxi:HAALTHF_04080n, pca:Pcar_2879, cdb:CDBH8_1365, hpyk:HPAKL86_05095, mvu:Metvu_0884